# Cardiolipin Biosynthesis CL(14:1(9Z)/16:1(9Z)/18:0/24:0) (SMP0010368, PW011226)

Organism: Saccharomyces cerevisiae
Category: Metabolite Pathway / Metabolic

## Description
The biosynthesis of cardiolipin (CL) begins in the endoplasmic reticulum. Glycerone phosphate interacts with an NADPH resulting in the release of NADP and glycerol 3-phosphate. Glycerol 3-phosphate reacts with glycerol-3-phosphate O-acyltransferase resulting in the release of 1-acyl-sn-glycerol 3-phosphate (lysophosphatidic acid or LysoPA). The resulting compound reacts with an acyl-CoA via lysophosphatidate acyltransferase, resulting in the release of a phosphatidic acid (PA or 1,2-diacyl-sn-glycerol 3-phosphate). Phosphatidic acid is transported to the mitochondrial outer membrane. Once in, it gets transported into the mitochondrial inner membrane. The phosphatidic acid reacts with cytidine triphosphate through a phosphatidate cytidyltransferase resulting in the release of a CDP-diacylglycerol (CDP-DG). The resulting compound reacts with a glycerol 3-phosphate through a CDP-diacylglycerol-glycerol-3-phosphate 3-phosphatidyltransferase resulting in the release of cytidine monophosphate and phosphatidylglycerophosphate (PGP). PGP reacts with phosphatidylglycerophosphatase GEP4 resulting in the release of phosphatidylglycerol (PG). PG reacts with a CDP-DG through a cardiolipin synthase resulting in the release of CL and cytidine monophosphate. Cardiolipin remodelling begins with the removal of an acyl chain to form 1-monolysocardiolipin (1-MLCL) via the lipase Cld1p. This is followed by the enzyme Taz1p transferring an acyl chain from a phospholipid (e.g. phosphatidylcholine) to reform cardiolipin.

## Reactions
1. Hydrogen Ion + Glycerone phosphate + NADPH => NADP + Glycerol 3-phosphate
2. (2E)-Hexadecenoyl-CoA + Glycerol 3-phosphate => Coenzyme A + 1-palmitoylglycerol 3-phosphate; catalysed by Glycerol-3-phosphate O-acyltransferase (GPT2, SCT1)
3. Palmityl-CoA + 1-palmitoylglycerol 3-phosphate => Coenzyme A + PA(14:1(9Z)/16:1(9Z)); catalysed by oleoyl-CoA: lysophosphatidate acyltransferase (LOA1, ALE1, TGL4, SLC1, TGL5)
4. Transport: PA(14:1(9Z)/16:1(9Z)) [Mitochondrial Outer Membrane] => PA(14:1(9Z)/16:1(9Z)) [Inner Membrane]; transporter: Ups1/Mdm35p heterodimer (UPS1, MDM35)
5. Transport: PA(14:1(9Z)/16:1(9Z)) [Endoplasmic Reticulum] => PA(14:1(9Z)/16:1(9Z)) [Mitochondrial Outer Membrane]; transporter: ERMES COMPLEX (MMM1, MDM12, MDM10, MDM34)
6. PA(14:1(9Z)/16:1(9Z)) + Cytidine triphosphate + Hydrogen Ion => CDP-DG(14:1(9Z)/16:1(9Z)) + Pyrophosphate; catalysed by Phosphatidate cytidylyltransferase (CDS1, TAM41); EC 2.7.7.41
7. CDP-DG(14:1(9Z)/16:1(9Z)) + Glycerol 3-phosphate => PGP(14:1(9Z)/16:1(9Z)) + Cytidine monophosphate + Hydrogen Ion; catalysed by CDP-diacylglycerol--glycerol-3-phosphate 3-phosphatidyltransferase (PGS1); EC 2.7.8.5
8. PGP(14:1(9Z)/16:1(9Z)) + Water => PG(14:1(9Z)/16:1(9Z)) + Phosphate; catalysed by Phosphatidylglycerophosphatase GEP4, mitochondrial (GEP4); EC 3.1.3.27
9. PG(14:1(9Z)/16:1(9Z)) + CDP-DG(18:0/24:0) => Cytidine monophosphate + Hydrogen Ion + CL(14:1(9Z)/16:1(9Z)/18:0/24:0); catalysed by Cardiolipin synthase (CMP-forming) (CRD1); EC 2.7.8.41
10. CL(14:1(9Z)/16:1(9Z)/18:0/24:0) => CL(14:1(9Z)/16:1(9Z)/18:0/24:0) (the change is not specified)
11. CL(14:1(9Z)/16:1(9Z)/18:0/24:0) => 1-MLCL(0:0/16:0/16:0/16:0); catalysed by lipase Cldp1 (CENPK1137D_3078)
12. 1-MLCL(0:0/16:0/16:0/16:0) => 2-MLCL(16:0/16:0/16:0/0:0)
13. 2-MLCL(16:0/16:0/16:0/0:0) => 2-MLCL(16:0/16:0/16:0/0:0) (the change is not specified)
14. 2-MLCL(16:0/16:0/16:0/0:0) => CL(14:1(9Z)/16:1(9Z)/18:0/24:0); catalysed by transacylase Taz1p (CENPK1137D_1833)

## Proteins
Glycerol-3-phosphate O-acyltransferase 2 (GPT2, P36148); Glycerol-3-phosphate O-acyltransferase 1 (SCT1, P32784); acyl-CoA:lyso-phospholipid acyltransferase (ALE1, Q08548); Probable 1-acyl-sn-glycerol-3-phosphate acyltransferase (SLC1, P33333); Lipase 4 (TGL4, P36165); Lysophosphatidic acid:oleoyl-CoA acyltransferase 1 (LOA1, Q06508); Lipase 5 (TGL5, Q12043); CDP-diacylglycerol--glycerol-3-phosphate 3-phosphatidyltransferase (PGS1, P25578); Phosphatidate cytidylyltransferase, mitochondrial (TAM41, P53230); Phosphatidylglycerophosphatase GEP4, mitochondrial (GEP4, P38812); Protein UPS1, mitochondrial (UPS1, Q05776); Mitochondrial distribution and morphology protein 34 (MDM34, P53083); Phosphatidate cytidylyltransferase (CDS1, P38221); Mitochondrial distribution and morphology protein 35 (MDM35, O60200); Maintenance of mitochondrial morphology protein 1 (MMM1, P41800); Mitochondrial distribution and morphology protein 10 (MDM10, P18409); Mitochondrial distribution and morphology protein 12 (MDM12, Q92328); Cardiolipin synthase (CMP-forming) (CRD1, Q07560); lipase Cldp1 (CENPK1137D_3078, N1P9W4); transacylase Taz1p (CENPK1137D_1833, N1NWI7)

## Metabolites
(2E)-Hexadecenoyl-CoA; 1-MLCL(0:0/16:0/16:0/16:0); 1-palmitoylglycerol 3-phosphate; 2-MLCL(16:0/16:0/16:0/0:0); CDP-DG(14:1(9Z)/16:1(9Z)); CDP-DG(18:0/24:0); CL(14:1(9Z)/16:1(9Z)/18:0/24:0); Coenzyme A; Cytidine monophosphate; Cytidine triphosphate; Glycerol 3-phosphate; Glycerone phosphate; Hydrogen Ion; NADP; NADPH; PA(14:1(9Z)/16:1(9Z)); PG(14:1(9Z)/16:1(9Z)); PGP(14:1(9Z)/16:1(9Z)); Palmityl-CoA; Phosphate; Pyrophosphate; Water

## References
PMID 8196651, PMID 7961476, PMID 15210723, PMID 7476212, PMID 8789261, PMID 9169874, PMID 11544256, PMID 8196765, PMID 24374639, PMID 7608137, PMID 1332308, PMID 8972579, PMID 8203164